OptFlux repository model iJR904: Alanine and Aspartate Metabolism
Organism: Escherichia coli str. K-12 substr. MG1655
10 reactions and 11 genes.

1. alanine racemase (ALAR), EC 5.1.1.1
   L-Alanine <=> D-Alanine  (cytosol)
   Genes: alr

2. D-Amino acid dehydrogenase (DAAD), EC 1.4.99.1
   D-Alanine + FAD + H2O => FADH2 + Ammonium + Pyruvate  (cytosol)
   Genes: dadA

3. L-alanine transaminase (ALATA_L), EC 2.6.1.2
   2-Oxoglutarate + L-Alanine <=> L-Glutamate + Pyruvate  (cytosol)

4. aspartate transaminase (ASPTA), EC 2.6.1.1
   2-Oxoglutarate + L-Aspartate <=> L-Glutamate + Oxaloacetate  (cytosol)
   Genes: aspC

5. alanine racemase (irreversible) (ALARi), EC 5.1.1.1
   L-Alanine => D-Alanine  (cytosol)
   Genes: dadX

6. Valine-pyruvate aminotransferase (VPAMT), EC 2.6.1.66
   3-Methyl-2-oxobutanoate + L-Alanine => Pyruvate + L-Valine  (cytosol)
   Genes: avtA

7. L-asparaginase (ASNN), EC 3.5.1.1
   L-Asparagine + H2O => L-Aspartate + Ammonium  (cytosol)
   Genes: (ansA) or (ansB) or (iaaA)

8. asparagine synthase (glutamine-hydrolysing) (ASNS1), EC 6.3.5.4
   L-Aspartate + ATP + L-Glutamine + H2O => AMP + L-Asparagine + L-Glutamate + H+ + Diphosphate  (cytosol)
   Genes: asnB

9. asparagine synthetase (ASNS2), EC 6.3.1.1
   L-Aspartate + ATP + Ammonium => AMP + L-Asparagine + H+ + Diphosphate  (cytosol)
   Genes: asnA

10. L-aspartase (ASPT), EC 4.3.1.1
   L-Aspartate => Fumarate + Ammonium  (cytosol)
   Genes: aspA